# Nitrogen metabolism - Bacillus sp. R45
KEGG pathway bacx00910
Organism: Bacillus sp. R45 (Prokaryotes > Bacteria > Bacilli > Bacillus)
The steps and any description are KEGG's general ones. This genome's genes are matched to them by orthology.
Only part of this genome's gene assignments is listed here.
Class: Metabolism > Energy metabolism

[Reactions]
Nitrate <=> Nitrite. Nitrite + Acceptor + H2O <=> Nitrate + Reduced acceptor (R00798, EC 1.7.99.-). Catalysed by nitrate reductase gamma subunit: narI (L3V45_17750).
Nitrite => Ammonia. Ammonia + 3 NAD+ + 2 H2O <=> Nitrite + 3 NADH + 3 H+ (R00787, EC 1.7.1.4). Catalysed by nitrite reductase [NAD(P)H] large subunit: nasD (L3V45_01715).
Nitrite => Ammonia. Ammonia + 3 NADP+ + 2 H2O <=> Nitrite + 3 NADPH + 3 H+ (R00789, EC 1.7.1.4). Catalysed by nitrite reductase [NAD(P)H] large subunit: nasD.
Nitrate => Nitrite. Nitrate + Hydroquinone <=> Nitrite + Quinone + H2O (R09497, EC 1.7.5.1). Catalysed by nitrate reductase gamma subunit: narI.
Ammonia => L-Glutamine. ATP + L-Glutamate + Ammonia <=> ADP + Orthophosphate + L-Glutamine (R00253, EC 6.3.1.2). Catalysed by glutamine synthetase: glnA (L3V45_08635).
L-Glutamate <=> Ammonia. L-Glutamate + NADP+ + H2O <=> 2-Oxoglutarate + Ammonia + NADPH + H+ (R00248, EC 1.4.1.13). Catalysed by glutamate synthase (NADPH) large chain: gltB (L3V45_09500).
L-Glutamine => L-Glutamate. 2 L-Glutamate + NADP+ <=> L-Glutamine + 2-Oxoglutarate + NADPH + H+ (R00114, EC 1.4.1.13). Catalysed by glutamate synthase (NADPH) large chain: gltB.
